Phospholipid Biosynthesis CL(14:1(9Z)/15:1(11Z)/18:1(11Z)/23:1(11Z)) (PW760149)

Organism: Escherichia coli
Category: Metabolic

Summary:
Phospholipids are membrane components in E. coli. The major phospholipids of E. coli are phosphatidylethanolamine, phosphatidylglycerol and cardiolipin. All phospholipids contain sn-glycerol-3-phosphate esterified with fatty acids at the sn-1 and sn-2 positions. The reaction starts from a glycerone phosphate (dihydroxyacetone phosphate) produced in glycolysis. The glycerone phosphate is transformed to a sn-glycerol 3-phosphate (glycerol 3 phosphate) by NADPH driven glycerol-3-phosphate dehydrogenase. Sn-glycerol 3-phosphate is transformed to a 1-acyl-sn-glycerol 3-phosphate(1-oleyl-2-lyso-phosphatidate , 1-palmitoylglycerol 3-phosphate , 1-stearoyl-sn-glycerol 3-phosphate). This can be achieve by a sn-glycerol-3-phosphate 1-0-acyltransferase that interacts either with a long-chain acyl-CoA or with an acyl-[acp]. The 1-acyl-sn-glycerol 3-phosphate is transformed into a 1,2-diacyl-sn-glycerol 3-phosphate through a 1-acylglycerol-3-phosphate O-acyltransferase. This compound is then converted into a CPD-diacylglycerol through a CTP (phosphatidate cytididyltransferase. CPD-diacylglycerol can be transformed either to a L-1-phosphatidylserine or a L-1-phosphatidylglycerol-phosphate through a phosphatidylserine synthase or a phosphatidylglycerophosphate synthase respectively. The L-1-phosphatidylserine transforms into L-1-phosphatidylethanolamine through a phosphatidylserine decarboxylase, o the other hand L-1-phosphatidylglycerol-phosphate gets transformed into a L-1-phosphatidyl-glycerol through a phosphatidylglycerophosphatase. These 2 products combines produce a cardiolipin and a ethanolamine. The L-1 phosphatidyl-glycerol can also interact with cardiolipin synthase resulting in a glycerol and a cardiolipin.

References:
PMID 26443744